Reactions with no subsystem in Komagataella phaffii GS115 (part 72 of 128)
Subsystem of modelPP_Inulinase (edkerk/pcSecYeastSpecies), a genome-scale metabolic model of Komagataella phaffii GS115. It holds 18092 reactions and 849 genes.

12733. PAS_chr2-2_0391_M9_ERNG_FL_NG_Htm1p_Pdi1P complex ER demanosylation (PAS_chr2-2_0391_ERAD4A_sec_Mnl1p_Pdi1p_complex)
   H2O + PAS_chr2-2_0391_M9_misf_G2 → D-Mannose + PAS_chr2-2_0391_M9_misf_G3  (endoplasmic reticulum)

12734. PAS chr2-2 0391 M9 GPImisfoldII (PAS_chr2-2_0391_ERAD5B)
   PAS_chr2-2_0391_M9_misf_G3 → PAS_chr2-2_0391_M9_misf_G4  (endoplasmic reticulum)

12735. PAS_chr2-2_0391_M9_Survaliancecplx formation of misfoled protein_Yos9p_Hrd3p_Hrd1p_Usa1p_Der1p (PAS_chr2-2_0391_ERADL_sec_Ubc6p_Ubc7p_Yos9p_Hrd1p_Hrd3p_Der1p_Usa1p_complex)
   PAS_chr2-2_0391_M9_misf_G4 → PAS_chr2-2_0391_M9_misf_G5  (endoplasmic reticulum)

12736. PAS chr2-2 0391 M9 cycle accumulation (PAS_chr2-2_0391_cycle_accumulation)
   PAS_chr2-2_0391_M9_misf → PAS_chr2-2_0391_M9_misf2  (endoplasmic reticulum)

12737. PAS chr2-2 0391 M9 cycle accumulation sec acc kar2p complex (PAS_chr2-2_0391_cycle_accumulation_sec_acc_Kar2p_complex)
   120 ATP + 120 H2O + PAS_chr2-2_0391_M9_misf2 → 120 ADP + 120 Phosphate + 120 H+ + PAS_chr2-2_0391_M9_misfolding_acc  (endoplasmic reticulum)

12738. PAS_chr2-2_0402 folding into c (PAS_chr2-2_0402_folding_c)
   PAS_chr2-2_0402_peptide → PAS_chr2-2_0402_folding  (cytoplasm)

12739. PAS_chr2-2_0402 Misfolding (PAS_chr2-2_0402_misfold_c)
   PAS_chr2-2_0402_folding → PAS_chr2-2_0402_misfolding  (cytoplasm)

12740. PAS_chr2-2_0402 Misfolding (PAS_chr2-2_0402_degradation_misfolding_c)
   PAS_chr2-2_0402_misfolding → PAS_chr2-2_0402_subunit  (cytoplasm)

12741. r_PAS_chr2-2_0402_subunit_degradation
   731 H2O + 731 ATP + PAS_chr2-2_0402_subunit → 731 H+ + 731 Phosphate + 25 L-Glutamine + 40 L-Glutamate + 731 ADP + 17 L-Methionine + 38 L-Serine + 51 L-Alanine + 34 L-Aspartate + 34 Glycine + 16 L-Asparagine + 34 L-Arginine + 5 L-Tryptophan + 11 L-Phenylalanine + 31 L-Lysine + 11 L-Tyrosine + 28 L-Threonine + 10 L-Cysteine + 53 L-Leucine + 11 L-Histidine + 49 L-Valine + 21 L-Proline + 45 L-Isoleucine  (cytoplasm)

12742. PAS_chr2-2_0408 folding into c (PAS_chr2-2_0408_folding_c)
   PAS_chr2-2_0408_peptide → PAS_chr2-2_0408_folding  (cytoplasm)

12743. PAS_chr2-2_0408 Misfolding (PAS_chr2-2_0408_misfold_c)
   PAS_chr2-2_0408_folding → PAS_chr2-2_0408_misfolding  (cytoplasm)

12744. PAS_chr2-2_0408 Misfolding (PAS_chr2-2_0408_degradation_misfolding_c)
   PAS_chr2-2_0408_misfolding → PAS_chr2-2_0408_subunit  (cytoplasm)

12745. r_PAS_chr2-2_0408_subunit_degradation
   422 H2O + 422 ATP + PAS_chr2-2_0408_subunit → 422 H+ + 422 Phosphate + 11 L-Glutamine + 17 L-Glutamate + 422 ADP + 5 L-Methionine + 24 L-Serine + 25 L-Alanine + 17 L-Aspartate + 25 Glycine + 15 L-Asparagine + 10 L-Arginine + L-Tryptophan + 11 L-Phenylalanine + 15 L-Lysine + 13 L-Tyrosine + 19 L-Threonine + 13 L-Cysteine + 34 L-Leucine + 11 L-Histidine + 26 L-Valine + 14 L-Proline + 20 L-Isoleucine  (cytoplasm)

12746. PAS_chr2-2_0423 folding into c (PAS_chr2-2_0423_folding_c)
   PAS_chr2-2_0423_peptide → PAS_chr2-2_0423_folding  (cytoplasm)

12747. PAS_chr2-2_0423 Misfolding (PAS_chr2-2_0423_misfold_c)
   PAS_chr2-2_0423_folding → PAS_chr2-2_0423_misfolding  (cytoplasm)

12748. PAS_chr2-2_0423 Misfolding (PAS_chr2-2_0423_degradation_misfolding_c)
   PAS_chr2-2_0423_misfolding → PAS_chr2-2_0423_subunit  (cytoplasm)

12749. r_PAS_chr2-2_0423_subunit_degradation
   1740 H2O + 1740 ATP + PAS_chr2-2_0423_subunit → 1740 H+ + 1740 Phosphate + 40 L-Glutamine + 79 L-Glutamate + 1740 ADP + 25 L-Methionine + 105 L-Serine + 73 L-Alanine + 79 L-Aspartate + 122 Glycine + 63 L-Asparagine + 69 L-Arginine + 3 L-Tryptophan + 52 L-Phenylalanine + 76 L-Lysine + 41 L-Tyrosine + 79 L-Threonine + 20 L-Cysteine + 129 L-Leucine + 27 L-Histidine + 99 L-Valine + 62 L-Proline + 97 L-Isoleucine  (cytoplasm)

12750. PAS_chr2-2_0437 folding into c (PAS_chr2-2_0437_folding_c)
   PAS_chr2-2_0437_peptide → PAS_chr2-2_0437_folding  (cytoplasm)

12751. PAS_chr2-2_0437 Misfolding (PAS_chr2-2_0437_misfold_c)
   PAS_chr2-2_0437_folding → PAS_chr2-2_0437_misfolding  (cytoplasm)

12752. PAS_chr2-2_0437 Misfolding (PAS_chr2-2_0437_degradation_misfolding_c)
   PAS_chr2-2_0437_misfolding → PAS_chr2-2_0437_subunit  (cytoplasm)

12753. r_PAS_chr2-2_0437_subunit_degradation
   1982 H2O + 1982 ATP + PAS_chr2-2_0437_subunit → 1982 H+ + 1982 Phosphate + 50 L-Glutamine + 107 L-Glutamate + 1982 ADP + 26 L-Methionine + 126 L-Serine + 85 L-Alanine + 87 L-Aspartate + 90 Glycine + 84 L-Asparagine + 85 L-Arginine + 27 L-Tryptophan + 73 L-Phenylalanine + 70 L-Lysine + 68 L-Tyrosine + 77 L-Threonine + 26 L-Cysteine + 150 L-Leucine + 43 L-Histidine + 84 L-Valine + 74 L-Proline + 94 L-Isoleucine  (cytoplasm)

12754. PAS_chr2-2_0446 folding into c (PAS_chr2-2_0446_folding_c)
   PAS_chr2-2_0446_peptide → PAS_chr2-2_0446_folding  (cytoplasm)

12755. PAS_chr2-2_0446 Misfolding (PAS_chr2-2_0446_misfold_c)
   PAS_chr2-2_0446_folding → PAS_chr2-2_0446_misfolding  (cytoplasm)

12756. PAS_chr2-2_0446 Misfolding (PAS_chr2-2_0446_degradation_misfolding_c)
   PAS_chr2-2_0446_misfolding → PAS_chr2-2_0446_subunit  (cytoplasm)

12757. r_PAS_chr2-2_0446_subunit_degradation
   305 H2O + 305 ATP + PAS_chr2-2_0446_subunit → 305 H+ + 305 Phosphate + 7 L-Glutamine + 16 L-Glutamate + 305 ADP + 2 L-Methionine + 19 L-Serine + 10 L-Alanine + 19 L-Aspartate + 9 Glycine + 12 L-Asparagine + 5 L-Arginine + 2 L-Tryptophan + 12 L-Phenylalanine + 22 L-Lysine + 13 L-Tyrosine + 12 L-Threonine + 2 L-Cysteine + 22 L-Leucine + 4 L-Histidine + 21 L-Valine + 8 L-Proline + 19 L-Isoleucine  (cytoplasm)

12758. PAS_chr2-2_0480 folding into c (PAS_chr2-2_0480_folding_c)
   PAS_chr2-2_0480_peptide → PAS_chr2-2_0480_folding  (cytoplasm)

12759. PAS_chr2-2_0480 Misfolding (PAS_chr2-2_0480_misfold_c)
   PAS_chr2-2_0480_folding → PAS_chr2-2_0480_misfolding  (cytoplasm)

12760. PAS_chr2-2_0480 Misfolding (PAS_chr2-2_0480_degradation_misfolding_c)
   PAS_chr2-2_0480_misfolding → PAS_chr2-2_0480_subunit  (cytoplasm)

12761. r_PAS_chr2-2_0480_subunit_degradation
   414 H2O + 414 ATP + PAS_chr2-2_0480_subunit → 414 H+ + 414 Phosphate + 8 L-Glutamine + 25 L-Glutamate + 414 ADP + 8 L-Methionine + 20 L-Serine + 34 L-Alanine + 16 L-Aspartate + 28 Glycine + 9 L-Asparagine + 12 L-Arginine + 2 L-Tryptophan + 11 L-Phenylalanine + 21 L-Lysine + 10 L-Tyrosine + 26 L-Threonine + 4 L-Cysteine + 28 L-Leucine + 4 L-Histidine + 20 L-Valine + 13 L-Proline + 21 L-Isoleucine  (cytoplasm)

12762. PAS_chr2-2_0481 signal peptide recognition (PAS_chr2-2_0481_co_translation_TC_sec_SRPC_complex)
   PAS_chr2-2_0481_peptide → PAS_chr2-2_0481_translocate_1  (cytoplasm)

12763. PAS_chr2-2_0481 signal peptide recognition (PAS_chr2-2_0481_co_translation_TC_sec_SRC_complex)
   PAS_chr2-2_0481_translocate_1 → PAS_chr2-2_0481_translocate_2  (cytoplasm)

12764. Biding of PAS_chr2-2_0481-SRPC-SRC to the translocator SEC61C SRCPC and SRC dissociation (PAS_chr2-2_0481_co_translation_TC_sec_SEC61C_complex)
   2 H2O + 2 GTP + PAS_chr2-2_0481_translocate_2 → H+ + 2 Phosphate + 2 GDP + PAS_chr2-2_0481_translocate_3  (cytoplasm)

12765. Biding of PAS_chr2-2_0481-SRPC-SRC to the translocator SEC61C alternative SRCPC and SRC dissociation (PAS_chr2-2_0481_co_translation_TC_sec_SSH1C_complex)
   2 H2O + 2 GTP + PAS_chr2-2_0481_translocate_2 → H+ + 2 Phosphate + 2 GDP + PAS_chr2-2_0481_translocate_3  (cytoplasm)

12766. PAS_chr2-2_0481_OG_EROG_Pmt2p_Pmt5p_Pmt1p_Pmt6p_Pmt4p_complex ER O-glycosylation (PAS_chr2-2_0481_OG_EROG_sec_Pmt2p_Pmt5p_Pmt1p_Pmt6p_Pmt4p_complex)
   Dolichyl phosphate D-mannose + PAS_chr2-2_0481 → Dolichyl phosphate + PAS_chr2-2_0481_OG_M1  (endoplasmic reticulum)

12767. PAS_chr2-2_0481_OG_M1_ERNG_NG_OSTC_complex ER N-glycosylation (PAS_chr2-2_0481_ERNG_NG_sec_OSTC_complex)
   3 (Glc)3(GlcNAc)2(Man)9(PP-Dol)1 + PAS_chr2-2_0481_OG_M1 → 3 Dolichyl phosphate + PAS_chr2-2_0481_OG_M1_G3M9  (endoplasmic reticulum)

12768. PAS_chr2-2_0481_OG_M1_ERNG_FLI_NG_Cwh41p_complex ER Glycan trimming I (PAS_chr2-2_0481_ERNG_FLI_NG_sec_Cwh41p_complex)
   3 H2O + PAS_chr2-2_0481_OG_M1_G3M9 → 3 D-Glucose + PAS_chr2-2_0481_OG_M1_G2M9  (endoplasmic reticulum)

12769. PAS_chr2-2_0481_OG_M1_ERNG_FLII_NG_Rot2p_complex ER Glycan trimming II (PAS_chr2-2_0481_ERNG_FLII_NG_sec_Rot2p_complex)
   3 H2O + PAS_chr2-2_0481_OG_M1_G2M9 → 3 D-Glucose + PAS_chr2-2_0481_OG_M1_G1M9  (endoplasmic reticulum)

12770. PAS_chr2-2_0481_OG_M1_ERNG_FLIII_NG_Rot2p_complex ER Glycan trimming III (PAS_chr2-2_0481_ERNG_FLIII_NG_sec_Rot2p_complex)
   3 H2O + PAS_chr2-2_0481_OG_M1_G1M9 → 3 D-Glucose + PAS_chr2-2_0481_OG_M1_M9  (endoplasmic reticulum)

12771. PAS_chr2-2_0481_OG_M1_ERNG_FLIV_NG_Mns1p_complex ER demanosylation I (PAS_chr2-2_0481_ERNG_FLIV_NG_sec_Mns1p_complex)
   3 H2O + PAS_chr2-2_0481_OG_M1_M9 → 3 D-Mannose + PAS_chr2-2_0481_OG_M1_M8  (endoplasmic reticulum)

12772. PAS_chr2-2_0481_OG_M1_M8_s_COPII_normal_ERGL1A_sec_Sec12p_Sar1p_Sec23p_Sec24p_Erv29p_Bet1p_Bos1p_complex Pre budding complex forming for soluble proteins (PAS_chr2-2_0481_COPII_normal_ERGL1A_sec_Sec12p_Sar1p_Sec23p_Sec24p_Erv29p_Bet1p_Bos1p_complex)
   H2O + GTP + PAS_chr2-2_0481_OG_M1_M8 → Phosphate + H+ + GDP + PAS_chr2-2_0481_OG_M1_M8_COP_coated  (endoplasmic reticulum)

12773. PAS_chr2-2_0481_OG_M1_M8_s_COPII_normal_ERGL1A_sec_Sec12p_Sar1p_Shl23p_Lst1p_Erv29p_Bet1p_Bos1p_complex Pre budding complex forming for soluble proteins (PAS_chr2-2_0481_COPII_normal_ERGL1A_sec_Sec12p_Sar1p_Shl23p_Lst1p_Erv29p_Bet1p_Bos1p_complex)
   H2O + GTP + PAS_chr2-2_0481_OG_M1_M8 → Phosphate + H+ + GDP + PAS_chr2-2_0481_OG_M1_M8_COP_coated  (endoplasmic reticulum)

12774. PAS chr2-2 0481 OG M1 M9 ERAD misfold sec Kar2p complex (PAS_chr2-2_0481_misfold_ERAD_sec_Kar2p_complex)
   9 ATP + 9 H2O + PAS_chr2-2_0481_OG_M1_M9 → 9 ADP + 9 Phosphate + 9 H+ + PAS_chr2-2_0481_OG_M1_M9_misf  (endoplasmic reticulum)

12775. PAS chr2-2 0481 OG M1 M9 ERAD2B (PAS_chr2-2_0481_ERAD2B)
   PAS_chr2-2_0481_OG_M1_M9_misf → PAS_chr2-2_0481_OG_M1_M9_misf_G1  (endoplasmic reticulum)

12776. PAS_chr2-2_0481_OG_M1_M9_ER demanosylation_s_ERAD3A_sec_Mns1p_complex (PAS_chr2-2_0481_ERAD3A_sec_Mns1p_complex)
   3 H2O + PAS_chr2-2_0481_OG_M1_M9_misf_G1 → 3 D-Mannose + PAS_chr2-2_0481_OG_M1_M9_misf_G2  (endoplasmic reticulum)

12777. PAS_chr2-2_0481_OG_M1_M9_ERNG_FL_NG_Htm1p_Pdi1P complex ER demanosylation (PAS_chr2-2_0481_ERAD4A_sec_Mnl1p_Pdi1p_complex)
   3 H2O + PAS_chr2-2_0481_OG_M1_M9_misf_G2 → 3 D-Mannose + PAS_chr2-2_0481_OG_M1_M9_misf_G3  (endoplasmic reticulum)

12778. PAS chr2-2 0481 OG M1 M9 GPImisfoldII (PAS_chr2-2_0481_ERAD5B)
   PAS_chr2-2_0481_OG_M1_M9_misf_G3 → PAS_chr2-2_0481_OG_M1_M9_misf_G4  (endoplasmic reticulum)

12779. PAS_chr2-2_0481_OG_M1_M9_Survaliancecplx formation of misfoled protein_Yos9p_Hrd3p_Hrd1p_Usa1p_Der1p (PAS_chr2-2_0481_ERADL_sec_Ubc6p_Ubc7p_Yos9p_Hrd1p_Hrd3p_Der1p_Usa1p_complex)
   PAS_chr2-2_0481_OG_M1_M9_misf_G4 → PAS_chr2-2_0481_OG_M1_M9_misf_G5  (endoplasmic reticulum)

12780. PAS chr2-2 0481 OG M1 M9 cycle accumulation (PAS_chr2-2_0481_cycle_accumulation)
   PAS_chr2-2_0481_OG_M1_M9_misf → PAS_chr2-2_0481_OG_M1_M9_misf2  (endoplasmic reticulum)

12781. PAS chr2-2 0481 OG M1 M9 cycle accumulation sec acc kar2p complex (PAS_chr2-2_0481_cycle_accumulation_sec_acc_Kar2p_complex)
   90 ATP + 90 H2O + PAS_chr2-2_0481_OG_M1_M9_misf2 → 90 ADP + 90 Phosphate + 90 H+ + PAS_chr2-2_0481_OG_M1_M9_misfolding_acc  (endoplasmic reticulum)

12782. PAS_chr3_0006 folding into c (PAS_chr3_0006_folding_c)
   PAS_chr3_0006_peptide → PAS_chr3_0006_folding  (cytoplasm)

12783. PAS_chr3_0006 Misfolding (PAS_chr3_0006_misfold_c)
   PAS_chr3_0006_folding → PAS_chr3_0006_misfolding  (cytoplasm)

12784. PAS_chr3_0006 Misfolding (PAS_chr3_0006_degradation_misfolding_c)
   PAS_chr3_0006_misfolding → PAS_chr3_0006_subunit  (cytoplasm)

12785. r_PAS_chr3_0006_subunit_degradation
   460 H2O + 460 ATP + PAS_chr3_0006_subunit → 460 H+ + 460 Phosphate + 5 L-Glutamine + 15 L-Glutamate + 460 ADP + 6 L-Methionine + 25 L-Serine + 28 L-Alanine + 25 L-Aspartate + 37 Glycine + 14 L-Asparagine + 22 L-Arginine + 3 L-Tryptophan + 6 L-Phenylalanine + 20 L-Lysine + 13 L-Tyrosine + 17 L-Threonine + 10 L-Cysteine + 38 L-Leucine + 7 L-Histidine + 29 L-Valine + 15 L-Proline + 20 L-Isoleucine  (cytoplasm)

12786. PAS_chr3_0014 folding into c (PAS_chr3_0014_folding_c)
   PAS_chr3_0014_peptide → PAS_chr3_0014_folding  (cytoplasm)

12787. PAS_chr3_0014 Misfolding (PAS_chr3_0014_misfold_c)
   PAS_chr3_0014_folding → PAS_chr3_0014_misfolding  (cytoplasm)

12788. PAS_chr3_0014 Misfolding (PAS_chr3_0014_degradation_misfolding_c)
   PAS_chr3_0014_misfolding → PAS_chr3_0014_subunit  (cytoplasm)

12789. r_PAS_chr3_0014_subunit_degradation
   458 H2O + 458 ATP + PAS_chr3_0014_subunit → 458 H+ + 458 Phosphate + 9 L-Glutamine + 21 L-Glutamate + 458 ADP + 4 L-Methionine + 26 L-Serine + 25 L-Alanine + 24 L-Aspartate + 22 Glycine + 18 L-Asparagine + 13 L-Arginine + 5 L-Tryptophan + 13 L-Phenylalanine + 21 L-Lysine + 10 L-Tyrosine + 24 L-Threonine + 2 L-Cysteine + 46 L-Leucine + 6 L-Histidine + 29 L-Valine + 16 L-Proline + 20 L-Isoleucine  (cytoplasm)

12790. PAS_chr3_0018_Post_translation_PSTA_sec_RAC_complex
   PAS_chr3_0018_peptide → PAS_chr3_0018_translocate_1  (cytoplasm)

12791. PAS_chr3_0018_Post_translation_PSTA_sec_Ssa1_Ydj1_Snl1_complex
   H2O + ATP + PAS_chr3_0018_translocate_1 → H+ + Phosphate + ADP + PAS_chr3_0018_translocate_2  (cytoplasm)

12792. PAS_chr3_0018_Post_translation_PSTA_sec_SEC61SEC63C_complex
   PAS_chr3_0018_translocate_2 → PAS_chr3_0018_translocate_3  (cytoplasm)

12793. PAS_chr3_0018_OG_EROG_Pmt2p_Pmt5p_Pmt1p_Pmt6p_Pmt4p_complex ER O-glycosylation (PAS_chr3_0018_OG_EROG_sec_Pmt2p_Pmt5p_Pmt1p_Pmt6p_Pmt4p_complex)
   3 Dolichyl phosphate D-mannose + PAS_chr3_0018 → 3 Dolichyl phosphate + PAS_chr3_0018_OG_M1  (endoplasmic reticulum)

12794. PAS_chr3_0018_OG_M1_ERNG_NG_OSTC_complex ER N-glycosylation (PAS_chr3_0018_ERNG_NG_sec_OSTC_complex)
   (Glc)3(GlcNAc)2(Man)9(PP-Dol)1 + PAS_chr3_0018_OG_M1 → Dolichyl phosphate + PAS_chr3_0018_OG_M1_G3M9  (endoplasmic reticulum)

12795. PAS_chr3_0018_OG_M1_ERNG_FLI_NG_Cwh41p_complex ER Glycan trimming I (PAS_chr3_0018_ERNG_FLI_NG_sec_Cwh41p_complex)
   H2O + PAS_chr3_0018_OG_M1_G3M9 → D-Glucose + PAS_chr3_0018_OG_M1_G2M9  (endoplasmic reticulum)

12796. PAS_chr3_0018_OG_M1_ERNG_FLII_NG_Rot2p_complex ER Glycan trimming II (PAS_chr3_0018_ERNG_FLII_NG_sec_Rot2p_complex)
   H2O + PAS_chr3_0018_OG_M1_G2M9 → D-Glucose + PAS_chr3_0018_OG_M1_G1M9  (endoplasmic reticulum)

12797. PAS_chr3_0018_OG_M1_ERNG_FLIII_NG_Rot2p_complex ER Glycan trimming III (PAS_chr3_0018_ERNG_FLIII_NG_sec_Rot2p_complex)
   H2O + PAS_chr3_0018_OG_M1_G1M9 → D-Glucose + PAS_chr3_0018_OG_M1_M9  (endoplasmic reticulum)

12798. PAS_chr3_0018_OG_M1_ERNG_FLIV_NG_Mns1p_complex ER demanosylation I (PAS_chr3_0018_ERNG_FLIV_NG_sec_Mns1p_complex)
   H2O + PAS_chr3_0018_OG_M1_M9 → D-Mannose + PAS_chr3_0018_OG_M1_M8  (endoplasmic reticulum)

12799. PAS_chr3_0018_OG_M1_M8_COPII_TransM_ERGL1B_sec_Sec12p_Sar1p_Sec23p_Sec24p_Bet1p_Bos1p_complex Pre budding complex forming for soluble proteins (PAS_chr3_0018_COPII_TransM_ERGL1B_sec_Sec12p_Sar1p_Sec23p_Sec24p_Bet1p_Bos1p_complex)
   H2O + GTP + PAS_chr3_0018_OG_M1_M8 → Phosphate + H+ + GDP + PAS_chr3_0018_OG_M1_M8_COP_coated  (endoplasmic reticulum)

12800. PAS_chr3_0018_OG_M1_M8_COPII_TransM_ERGL1B_sec_Sec12p_Sar1p_Shl23p_Lst1p_Bet1p_Bos1p_complex Pre budding complex forming for soluble proteins (PAS_chr3_0018_COPII_TransM_ERGL1B_sec_Sec12p_Sar1p_Shl23p_Lst1p_Bet1p_Bos1p_complex)
   H2O + GTP + PAS_chr3_0018_OG_M1_M8 → Phosphate + H+ + GDP + PAS_chr3_0018_OG_M1_M8_COP_coated  (endoplasmic reticulum)

12801. PAS chr3 0018 OG M1 M9 ERAD misfold sec Kar2p complex (PAS_chr3_0018_misfold_ERAD_sec_Kar2p_complex)
   14 ATP + 14 H2O + PAS_chr3_0018_OG_M1_M9 → 14 ADP + 14 Phosphate + 14 H+ + PAS_chr3_0018_OG_M1_M9_misf  (endoplasmic reticulum)

12802. PAS chr3 0018 OG M1 M9 ERAD2B (PAS_chr3_0018_ERAD2B)
   PAS_chr3_0018_OG_M1_M9_misf → PAS_chr3_0018_OG_M1_M9_misf_G1  (endoplasmic reticulum)

12803. PAS_chr3_0018_OG_M1_M9_ER demanosylation_s_ERAD3A_sec_Mns1p_complex (PAS_chr3_0018_ERAD3A_sec_Mns1p_complex)
   H2O + PAS_chr3_0018_OG_M1_M9_misf_G1 → D-Mannose + PAS_chr3_0018_OG_M1_M9_misf_G2  (endoplasmic reticulum)

12804. PAS_chr3_0018_OG_M1_M9_ERNG_FL_NG_Htm1p_Pdi1P complex ER demanosylation (PAS_chr3_0018_ERAD4A_sec_Mnl1p_Pdi1p_complex)
   H2O + PAS_chr3_0018_OG_M1_M9_misf_G2 → D-Mannose + PAS_chr3_0018_OG_M1_M9_misf_G3  (endoplasmic reticulum)

12805. PAS chr3 0018 OG M1 M9 GPImisfoldII (PAS_chr3_0018_ERAD5B)
   PAS_chr3_0018_OG_M1_M9_misf_G3 → PAS_chr3_0018_OG_M1_M9_misf_G4  (endoplasmic reticulum)

12806. PAS_chr3_0018_OG_M1_M9_Survaliancecplx formation of misfoled protein_Yos9p_Hrd3p_Hrd1p_Usa1p_Der1p (PAS_chr3_0018_ERADL_sec_Ubc6p_Ubc7p_Yos9p_Hrd1p_Hrd3p_Der1p_Usa1p_complex)
   PAS_chr3_0018_OG_M1_M9_misf_G4 → PAS_chr3_0018_OG_M1_M9_misf_G5  (endoplasmic reticulum)

12807. PAS chr3 0018 OG M1 M9 cycle accumulation (PAS_chr3_0018_cycle_accumulation)
   PAS_chr3_0018_OG_M1_M9_misf → PAS_chr3_0018_OG_M1_M9_misf2  (endoplasmic reticulum)

12808. PAS chr3 0018 OG M1 M9 cycle accumulation sec acc kar2p complex (PAS_chr3_0018_cycle_accumulation_sec_acc_Kar2p_complex)
   140 ATP + 140 H2O + PAS_chr3_0018_OG_M1_M9_misf2 → 140 ADP + 140 Phosphate + 140 H+ + PAS_chr3_0018_OG_M1_M9_misfolding_acc  (endoplasmic reticulum)

12809. PAS_chr3_0022_Post_translation_PSTA_sec_RAC_complex
   PAS_chr3_0022_peptide → PAS_chr3_0022_translocate_1  (cytoplasm)

12810. PAS_chr3_0022_Post_translation_PSTA_sec_Ssa1_Ydj1_Snl1_complex
   H2O + ATP + PAS_chr3_0022_translocate_1 → H+ + Phosphate + ADP + PAS_chr3_0022_translocate_2  (cytoplasm)

12811. PAS_chr3_0022_Post_translation_PSTA_sec_SEC61SEC63C_complex
   PAS_chr3_0022_translocate_2 → PAS_chr3_0022_translocate_3  (cytoplasm)

12812. PAS_chr3_0022_OG_EROG_Pmt2p_Pmt5p_Pmt1p_Pmt6p_Pmt4p_complex ER O-glycosylation (PAS_chr3_0022_OG_EROG_sec_Pmt2p_Pmt5p_Pmt1p_Pmt6p_Pmt4p_complex)
   Dolichyl phosphate D-mannose + PAS_chr3_0022 → Dolichyl phosphate + PAS_chr3_0022_OG_M1  (endoplasmic reticulum)

12813. PAS_chr3_0022_OG_M1_ERNG_NG_OSTC_complex ER N-glycosylation (PAS_chr3_0022_ERNG_NG_sec_OSTC_complex)
   2 (Glc)3(GlcNAc)2(Man)9(PP-Dol)1 + PAS_chr3_0022_OG_M1 → 2 Dolichyl phosphate + PAS_chr3_0022_OG_M1_G3M9  (endoplasmic reticulum)

12814. PAS_chr3_0022_OG_M1_ERNG_FLI_NG_Cwh41p_complex ER Glycan trimming I (PAS_chr3_0022_ERNG_FLI_NG_sec_Cwh41p_complex)
   2 H2O + PAS_chr3_0022_OG_M1_G3M9 → 2 D-Glucose + PAS_chr3_0022_OG_M1_G2M9  (endoplasmic reticulum)

12815. PAS_chr3_0022_OG_M1_ERNG_FLII_NG_Rot2p_complex ER Glycan trimming II (PAS_chr3_0022_ERNG_FLII_NG_sec_Rot2p_complex)
   2 H2O + PAS_chr3_0022_OG_M1_G2M9 → 2 D-Glucose + PAS_chr3_0022_OG_M1_G1M9  (endoplasmic reticulum)

12816. PAS_chr3_0022_OG_M1_ERNG_FLIII_NG_Rot2p_complex ER Glycan trimming III (PAS_chr3_0022_ERNG_FLIII_NG_sec_Rot2p_complex)
   2 H2O + PAS_chr3_0022_OG_M1_G1M9 → 2 D-Glucose + PAS_chr3_0022_OG_M1_M9  (endoplasmic reticulum)

12817. PAS_chr3_0022_OG_M1_ERNG_FLIV_NG_Mns1p_complex ER demanosylation I (PAS_chr3_0022_ERNG_FLIV_NG_sec_Mns1p_complex)
   2 H2O + PAS_chr3_0022_OG_M1_M9 → 2 D-Mannose + PAS_chr3_0022_OG_M1_M8  (endoplasmic reticulum)

12818. PAS_chr3_0022_OG_M1_M8_COPII_TransM_ERGL1B_sec_Sec12p_Sar1p_Sec23p_Sec24p_Bet1p_Bos1p_complex Pre budding complex forming for soluble proteins (PAS_chr3_0022_COPII_TransM_ERGL1B_sec_Sec12p_Sar1p_Sec23p_Sec24p_Bet1p_Bos1p_complex)
   H2O + GTP + PAS_chr3_0022_OG_M1_M8 → Phosphate + H+ + GDP + PAS_chr3_0022_OG_M1_M8_COP_coated  (endoplasmic reticulum)

12819. PAS_chr3_0022_OG_M1_M8_COPII_TransM_ERGL1B_sec_Sec12p_Sar1p_Shl23p_Lst1p_Bet1p_Bos1p_complex Pre budding complex forming for soluble proteins (PAS_chr3_0022_COPII_TransM_ERGL1B_sec_Sec12p_Sar1p_Shl23p_Lst1p_Bet1p_Bos1p_complex)
   H2O + GTP + PAS_chr3_0022_OG_M1_M8 → Phosphate + H+ + GDP + PAS_chr3_0022_OG_M1_M8_COP_coated  (endoplasmic reticulum)

12820. PAS chr3 0022 OG M1 M9 ERAD misfold sec Kar2p complex (PAS_chr3_0022_misfold_ERAD_sec_Kar2p_complex)
   15 ATP + 15 H2O + PAS_chr3_0022_OG_M1_M9 → 15 ADP + 15 Phosphate + 15 H+ + PAS_chr3_0022_OG_M1_M9_misf  (endoplasmic reticulum)

12821. PAS chr3 0022 OG M1 M9 ERAD2B (PAS_chr3_0022_ERAD2B)
   PAS_chr3_0022_OG_M1_M9_misf → PAS_chr3_0022_OG_M1_M9_misf_G1  (endoplasmic reticulum)

12822. PAS_chr3_0022_OG_M1_M9_ER demanosylation_s_ERAD3A_sec_Mns1p_complex (PAS_chr3_0022_ERAD3A_sec_Mns1p_complex)
   2 H2O + PAS_chr3_0022_OG_M1_M9_misf_G1 → 2 D-Mannose + PAS_chr3_0022_OG_M1_M9_misf_G2  (endoplasmic reticulum)

12823. PAS_chr3_0022_OG_M1_M9_ERNG_FL_NG_Htm1p_Pdi1P complex ER demanosylation (PAS_chr3_0022_ERAD4A_sec_Mnl1p_Pdi1p_complex)
   2 H2O + PAS_chr3_0022_OG_M1_M9_misf_G2 → 2 D-Mannose + PAS_chr3_0022_OG_M1_M9_misf_G3  (endoplasmic reticulum)

12824. PAS chr3 0022 OG M1 M9 GPImisfoldII (PAS_chr3_0022_ERAD5B)
   PAS_chr3_0022_OG_M1_M9_misf_G3 → PAS_chr3_0022_OG_M1_M9_misf_G4  (endoplasmic reticulum)

12825. PAS_chr3_0022_OG_M1_M9_Survaliancecplx formation of misfoled protein_Yos9p_Hrd3p_Hrd1p_Usa1p_Der1p (PAS_chr3_0022_ERADL_sec_Ubc6p_Ubc7p_Yos9p_Hrd1p_Hrd3p_Der1p_Usa1p_complex)
   PAS_chr3_0022_OG_M1_M9_misf_G4 → PAS_chr3_0022_OG_M1_M9_misf_G5  (endoplasmic reticulum)

12826. PAS chr3 0022 OG M1 M9 cycle accumulation (PAS_chr3_0022_cycle_accumulation)
   PAS_chr3_0022_OG_M1_M9_misf → PAS_chr3_0022_OG_M1_M9_misf2  (endoplasmic reticulum)

12827. PAS chr3 0022 OG M1 M9 cycle accumulation sec acc kar2p complex (PAS_chr3_0022_cycle_accumulation_sec_acc_Kar2p_complex)
   150 ATP + 150 H2O + PAS_chr3_0022_OG_M1_M9_misf2 → 150 ADP + 150 Phosphate + 150 H+ + PAS_chr3_0022_OG_M1_M9_misfolding_acc  (endoplasmic reticulum)

12828. PAS_chr3_0024_Post_translation_PSTA_sec_RAC_complex
   PAS_chr3_0024_peptide → PAS_chr3_0024_translocate_1  (cytoplasm)

12829. PAS_chr3_0024_Post_translation_PSTA_sec_Ssa1_Ydj1_Snl1_complex
   H2O + ATP + PAS_chr3_0024_translocate_1 → H+ + Phosphate + ADP + PAS_chr3_0024_translocate_2  (cytoplasm)

12830. PAS_chr3_0024_Post_translation_PSTA_sec_SEC61SEC63C_complex
   PAS_chr3_0024_translocate_2 → PAS_chr3_0024_translocate_3  (cytoplasm)

12831. PAS_chr3_0024_ERNG_NG_OSTC_complex ER N-glycosylation (PAS_chr3_0024_ERNG_NG_sec_OSTC_complex)
   2 (Glc)3(GlcNAc)2(Man)9(PP-Dol)1 + PAS_chr3_0024 → 2 Dolichyl phosphate + PAS_chr3_0024_G3M9  (endoplasmic reticulum)

12832. PAS_chr3_0024_ERNG_FLI_NG_Cwh41p_complex ER Glycan trimming I (PAS_chr3_0024_ERNG_FLI_NG_sec_Cwh41p_complex)
   2 H2O + PAS_chr3_0024_G3M9 → 2 D-Glucose + PAS_chr3_0024_G2M9  (endoplasmic reticulum)

12833. PAS_chr3_0024_ERNG_FLII_NG_Rot2p_complex ER Glycan trimming II (PAS_chr3_0024_ERNG_FLII_NG_sec_Rot2p_complex)
   2 H2O + PAS_chr3_0024_G2M9 → 2 D-Glucose + PAS_chr3_0024_G1M9  (endoplasmic reticulum)

12834. PAS_chr3_0024_ERNG_FLIII_NG_Rot2p_complex ER Glycan trimming III (PAS_chr3_0024_ERNG_FLIII_NG_sec_Rot2p_complex)
   2 H2O + PAS_chr3_0024_G1M9 → 2 D-Glucose + PAS_chr3_0024_M9  (endoplasmic reticulum)

12835. PAS_chr3_0024_ERNG_FLIV_NG_Mns1p_complex ER demanosylation I (PAS_chr3_0024_ERNG_FLIV_NG_sec_Mns1p_complex)
   2 H2O + PAS_chr3_0024_M9 → 2 D-Mannose + PAS_chr3_0024_M8  (endoplasmic reticulum)

12836. PAS_chr3_0024_M8_COPII_TransM_ERGL1B_sec_Sec12p_Sar1p_Sec23p_Sec24p_Bet1p_Bos1p_complex Pre budding complex forming for soluble proteins (PAS_chr3_0024_COPII_TransM_ERGL1B_sec_Sec12p_Sar1p_Sec23p_Sec24p_Bet1p_Bos1p_complex)
   H2O + GTP + PAS_chr3_0024_M8 → Phosphate + H+ + GDP + PAS_chr3_0024_M8_COP_coated  (endoplasmic reticulum)

12837. PAS_chr3_0024_M8_COPII_TransM_ERGL1B_sec_Sec12p_Sar1p_Shl23p_Lst1p_Bet1p_Bos1p_complex Pre budding complex forming for soluble proteins (PAS_chr3_0024_COPII_TransM_ERGL1B_sec_Sec12p_Sar1p_Shl23p_Lst1p_Bet1p_Bos1p_complex)
   H2O + GTP + PAS_chr3_0024_M8 → Phosphate + H+ + GDP + PAS_chr3_0024_M8_COP_coated  (endoplasmic reticulum)

12838. PAS chr3 0024 M9 ERAD misfold sec Kar2p complex (PAS_chr3_0024_misfold_ERAD_sec_Kar2p_complex)
   17 ATP + 17 H2O + PAS_chr3_0024_M9 → 17 ADP + 17 Phosphate + 17 H+ + PAS_chr3_0024_M9_misf  (endoplasmic reticulum)

12839. PAS chr3 0024 M9 ERAD2B (PAS_chr3_0024_ERAD2B)
   PAS_chr3_0024_M9_misf → PAS_chr3_0024_M9_misf_G1  (endoplasmic reticulum)

12840. PAS_chr3_0024_M9_ER demanosylation_s_ERAD3A_sec_Mns1p_complex (PAS_chr3_0024_ERAD3A_sec_Mns1p_complex)
   2 H2O + PAS_chr3_0024_M9_misf_G1 → 2 D-Mannose + PAS_chr3_0024_M9_misf_G2  (endoplasmic reticulum)

12841. PAS_chr3_0024_M9_ERNG_FL_NG_Htm1p_Pdi1P complex ER demanosylation (PAS_chr3_0024_ERAD4A_sec_Mnl1p_Pdi1p_complex)
   2 H2O + PAS_chr3_0024_M9_misf_G2 → 2 D-Mannose + PAS_chr3_0024_M9_misf_G3  (endoplasmic reticulum)

12842. PAS chr3 0024 M9 GPImisfoldII (PAS_chr3_0024_ERAD5B)
   PAS_chr3_0024_M9_misf_G3 → PAS_chr3_0024_M9_misf_G4  (endoplasmic reticulum)

12843. PAS_chr3_0024_M9_Survaliancecplx formation of misfoled protein_Yos9p_Hrd3p_Hrd1p_Usa1p_Der1p (PAS_chr3_0024_ERADL_sec_Ubc6p_Ubc7p_Yos9p_Hrd1p_Hrd3p_Der1p_Usa1p_complex)
   PAS_chr3_0024_M9_misf_G4 → PAS_chr3_0024_M9_misf_G5  (endoplasmic reticulum)

12844. PAS chr3 0024 M9 cycle accumulation (PAS_chr3_0024_cycle_accumulation)
   PAS_chr3_0024_M9_misf → PAS_chr3_0024_M9_misf2  (endoplasmic reticulum)

12845. PAS chr3 0024 M9 cycle accumulation sec acc kar2p complex (PAS_chr3_0024_cycle_accumulation_sec_acc_Kar2p_complex)
   170 ATP + 170 H2O + PAS_chr3_0024_M9_misf2 → 170 ADP + 170 Phosphate + 170 H+ + PAS_chr3_0024_M9_misfolding_acc  (endoplasmic reticulum)

12846. PAS_chr3_0036_Post_translation_PSTA_sec_RAC_complex
   PAS_chr3_0036_peptide → PAS_chr3_0036_translocate_1  (cytoplasm)

12847. PAS_chr3_0036_Post_translation_PSTA_sec_Ssa1_Ydj1_Snl1_complex
   H2O + ATP + PAS_chr3_0036_translocate_1 → H+ + Phosphate + ADP + PAS_chr3_0036_translocate_2  (cytoplasm)

12848. PAS_chr3_0036_Post_translation_PSTA_sec_SEC61SEC63C_complex
   PAS_chr3_0036_translocate_2 → PAS_chr3_0036_translocate_3  (cytoplasm)

12849. PAS_chr3_0036_ERNG_NG_OSTC_complex ER N-glycosylation (PAS_chr3_0036_ERNG_NG_sec_OSTC_complex)
   2 (Glc)3(GlcNAc)2(Man)9(PP-Dol)1 + PAS_chr3_0036 → 2 Dolichyl phosphate + PAS_chr3_0036_G3M9  (endoplasmic reticulum)

12850. PAS_chr3_0036_ERNG_FLI_NG_Cwh41p_complex ER Glycan trimming I (PAS_chr3_0036_ERNG_FLI_NG_sec_Cwh41p_complex)
   2 H2O + PAS_chr3_0036_G3M9 → 2 D-Glucose + PAS_chr3_0036_G2M9  (endoplasmic reticulum)

12851. PAS_chr3_0036_ERNG_FLII_NG_Rot2p_complex ER Glycan trimming II (PAS_chr3_0036_ERNG_FLII_NG_sec_Rot2p_complex)
   2 H2O + PAS_chr3_0036_G2M9 → 2 D-Glucose + PAS_chr3_0036_G1M9  (endoplasmic reticulum)

12852. PAS_chr3_0036_ERNG_FLIII_NG_Rot2p_complex ER Glycan trimming III (PAS_chr3_0036_ERNG_FLIII_NG_sec_Rot2p_complex)
   2 H2O + PAS_chr3_0036_G1M9 → 2 D-Glucose + PAS_chr3_0036_M9  (endoplasmic reticulum)

12853. PAS_chr3_0036_ERNG_FLIV_NG_Mns1p_complex ER demanosylation I (PAS_chr3_0036_ERNG_FLIV_NG_sec_Mns1p_complex)
   2 H2O + PAS_chr3_0036_M9 → 2 D-Mannose + PAS_chr3_0036_M8  (endoplasmic reticulum)

12854. PAS_chr3_0036_M8_s_COPII_normal_ERGL1A_sec_Sec12p_Sar1p_Sec23p_Sec24p_Erv29p_Bet1p_Bos1p_complex Pre budding complex forming for soluble proteins (PAS_chr3_0036_COPII_normal_ERGL1A_sec_Sec12p_Sar1p_Sec23p_Sec24p_Erv29p_Bet1p_Bos1p_complex)
   H2O + GTP + PAS_chr3_0036_M8 → Phosphate + H+ + GDP + PAS_chr3_0036_M8_COP_coated  (endoplasmic reticulum)

12855. PAS_chr3_0036_M8_s_COPII_normal_ERGL1A_sec_Sec12p_Sar1p_Shl23p_Lst1p_Erv29p_Bet1p_Bos1p_complex Pre budding complex forming for soluble proteins (PAS_chr3_0036_COPII_normal_ERGL1A_sec_Sec12p_Sar1p_Shl23p_Lst1p_Erv29p_Bet1p_Bos1p_complex)
   H2O + GTP + PAS_chr3_0036_M8 → Phosphate + H+ + GDP + PAS_chr3_0036_M8_COP_coated  (endoplasmic reticulum)

12856. PAS chr3 0036 M9 ERAD misfold sec Kar2p complex (PAS_chr3_0036_misfold_ERAD_sec_Kar2p_complex)
   7 ATP + 7 H2O + PAS_chr3_0036_M9 → 7 ADP + 7 Phosphate + 7 H+ + PAS_chr3_0036_M9_misf  (endoplasmic reticulum)

12857. PAS chr3 0036 M9 ERAD2B (PAS_chr3_0036_ERAD2B)
   PAS_chr3_0036_M9_misf → PAS_chr3_0036_M9_misf_G1  (endoplasmic reticulum)

12858. PAS_chr3_0036_M9_ER demanosylation_s_ERAD3A_sec_Mns1p_complex (PAS_chr3_0036_ERAD3A_sec_Mns1p_complex)
   2 H2O + PAS_chr3_0036_M9_misf_G1 → 2 D-Mannose + PAS_chr3_0036_M9_misf_G2  (endoplasmic reticulum)

12859. PAS_chr3_0036_M9_ERNG_FL_NG_Htm1p_Pdi1P complex ER demanosylation (PAS_chr3_0036_ERAD4A_sec_Mnl1p_Pdi1p_complex)
   2 H2O + PAS_chr3_0036_M9_misf_G2 → 2 D-Mannose + PAS_chr3_0036_M9_misf_G3  (endoplasmic reticulum)

12860. PAS chr3 0036 M9 GPImisfoldII (PAS_chr3_0036_ERAD5B)
   PAS_chr3_0036_M9_misf_G3 → PAS_chr3_0036_M9_misf_G4  (endoplasmic reticulum)

12861. PAS_chr3_0036_M9_Survaliancecplx formation of misfoled protein_Yos9p_Hrd3p_Hrd1p_Usa1p_Der1p (PAS_chr3_0036_ERADL_sec_Ubc6p_Ubc7p_Yos9p_Hrd1p_Hrd3p_Der1p_Usa1p_complex)
   PAS_chr3_0036_M9_misf_G4 → PAS_chr3_0036_M9_misf_G5  (endoplasmic reticulum)

12862. PAS chr3 0036 M9 cycle accumulation (PAS_chr3_0036_cycle_accumulation)
   PAS_chr3_0036_M9_misf → PAS_chr3_0036_M9_misf2  (endoplasmic reticulum)

12863. PAS chr3 0036 M9 cycle accumulation sec acc kar2p complex (PAS_chr3_0036_cycle_accumulation_sec_acc_Kar2p_complex)
   70 ATP + 70 H2O + PAS_chr3_0036_M9_misf2 → 70 ADP + 70 Phosphate + 70 H+ + PAS_chr3_0036_M9_misfolding_acc  (endoplasmic reticulum)

12864. PAS_chr3_0039 folding into c (PAS_chr3_0039_folding_c)
   PAS_chr3_0039_peptide → PAS_chr3_0039_folding  (cytoplasm)

12865. PAS_chr3_0039 Misfolding (PAS_chr3_0039_misfold_c)
   PAS_chr3_0039_folding → PAS_chr3_0039_misfolding  (cytoplasm)

12866. PAS_chr3_0039 Misfolding (PAS_chr3_0039_degradation_misfolding_c)
   PAS_chr3_0039_misfolding → PAS_chr3_0039_subunit  (cytoplasm)

12867. r_PAS_chr3_0039_subunit_degradation
   487 H2O + 487 ATP + PAS_chr3_0039_subunit → 487 H+ + 487 Phosphate + 8 L-Glutamine + 24 L-Glutamate + 487 ADP + 9 L-Methionine + 32 L-Serine + 34 L-Alanine + 24 L-Aspartate + 32 Glycine + 16 L-Asparagine + 12 L-Arginine + 4 L-Tryptophan + 9 L-Phenylalanine + 23 L-Lysine + 4 L-Tyrosine + 20 L-Threonine + 2 L-Cysteine + 47 L-Leucine + 3 L-Histidine + 27 L-Valine + 23 L-Proline + 23 L-Isoleucine  (cytoplasm)

12868. PAS_chr3_0040_Post_translation_PSTA_sec_RAC_complex
   PAS_chr3_0040_peptide → PAS_chr3_0040_translocate_1  (cytoplasm)

12869. PAS_chr3_0040_Post_translation_PSTA_sec_Ssa1_Ydj1_Snl1_complex
   H2O + ATP + PAS_chr3_0040_translocate_1 → H+ + Phosphate + ADP + PAS_chr3_0040_translocate_2  (cytoplasm)

12870. PAS_chr3_0040_Post_translation_PSTA_sec_SEC61SEC63C_complex
   PAS_chr3_0040_translocate_2 → PAS_chr3_0040_translocate_3  (cytoplasm)

12871. PAS_chr3_0052 folding into c (PAS_chr3_0052_folding_c)
   PAS_chr3_0052_peptide → PAS_chr3_0052_folding  (cytoplasm)

12872. PAS_chr3_0052 Misfolding (PAS_chr3_0052_misfold_c)
   PAS_chr3_0052_folding → PAS_chr3_0052_misfolding  (cytoplasm)

12873. PAS_chr3_0052 Misfolding (PAS_chr3_0052_degradation_misfolding_c)
   PAS_chr3_0052_misfolding → PAS_chr3_0052_subunit  (cytoplasm)

12874. r_PAS_chr3_0052_subunit_degradation
   416 H2O + 416 ATP + PAS_chr3_0052_subunit → 416 H+ + 416 Phosphate + 10 L-Glutamine + 13 L-Glutamate + 416 ADP + 7 L-Methionine + 15 L-Serine + 10 L-Alanine + 25 L-Aspartate + 18 Glycine + 30 L-Asparagine + 7 L-Arginine + L-Tryptophan + 20 L-Phenylalanine + 18 L-Lysine + 15 L-Tyrosine + 22 L-Threonine + 4 L-Cysteine + 36 L-Leucine + 8 L-Histidine + 24 L-Valine + 15 L-Proline + 23 L-Isoleucine  (cytoplasm)

12875. PAS_chr3_0053_Post_translation_PSTA_sec_RAC_complex
   PAS_chr3_0053_peptide → PAS_chr3_0053_translocate_1  (cytoplasm)

12876. PAS_chr3_0053_Post_translation_PSTA_sec_Ssa1_Ydj1_Snl1_complex
   H2O + ATP + PAS_chr3_0053_translocate_1 → H+ + Phosphate + ADP + PAS_chr3_0053_translocate_2  (cytoplasm)

12877. PAS_chr3_0053_Post_translation_PSTA_sec_SEC61SEC63C_complex
   PAS_chr3_0053_translocate_2 → PAS_chr3_0053_translocate_3  (cytoplasm)

12878. PAS_chr3_0053_OG_EROG_Pmt2p_Pmt5p_Pmt1p_Pmt6p_Pmt4p_complex ER O-glycosylation (PAS_chr3_0053_OG_EROG_sec_Pmt2p_Pmt5p_Pmt1p_Pmt6p_Pmt4p_complex)
   Dolichyl phosphate D-mannose + PAS_chr3_0053 → Dolichyl phosphate + PAS_chr3_0053_OG_M1  (endoplasmic reticulum)

12879. PAS_chr3_0053_OG_M1_ERNG_NG_OSTC_complex ER N-glycosylation (PAS_chr3_0053_ERNG_NG_sec_OSTC_complex)
   (Glc)3(GlcNAc)2(Man)9(PP-Dol)1 + PAS_chr3_0053_OG_M1 → Dolichyl phosphate + PAS_chr3_0053_OG_M1_G3M9  (endoplasmic reticulum)

12880. PAS_chr3_0053_OG_M1_ERNG_FLI_NG_Cwh41p_complex ER Glycan trimming I (PAS_chr3_0053_ERNG_FLI_NG_sec_Cwh41p_complex)
   H2O + PAS_chr3_0053_OG_M1_G3M9 → D-Glucose + PAS_chr3_0053_OG_M1_G2M9  (endoplasmic reticulum)

12881. PAS_chr3_0053_OG_M1_ERNG_FLII_NG_Rot2p_complex ER Glycan trimming II (PAS_chr3_0053_ERNG_FLII_NG_sec_Rot2p_complex)
   H2O + PAS_chr3_0053_OG_M1_G2M9 → D-Glucose + PAS_chr3_0053_OG_M1_G1M9  (endoplasmic reticulum)

12882. PAS_chr3_0053_OG_M1_ERNG_FLIII_NG_Rot2p_complex ER Glycan trimming III (PAS_chr3_0053_ERNG_FLIII_NG_sec_Rot2p_complex)
   H2O + PAS_chr3_0053_OG_M1_G1M9 → D-Glucose + PAS_chr3_0053_OG_M1_M9  (endoplasmic reticulum)

12883. PAS_chr3_0053_OG_M1_ERNG_FLIV_NG_Mns1p_complex ER demanosylation I (PAS_chr3_0053_ERNG_FLIV_NG_sec_Mns1p_complex)
   H2O + PAS_chr3_0053_OG_M1_M9 → D-Mannose + PAS_chr3_0053_OG_M1_M8  (endoplasmic reticulum)

12884. PAS_chr3_0053_OG_M1_M8_s_COPII_normal_ERGL1A_sec_Sec12p_Sar1p_Sec23p_Sec24p_Erv29p_Bet1p_Bos1p_complex Pre budding complex forming for soluble proteins (PAS_chr3_0053_COPII_normal_ERGL1A_sec_Sec12p_Sar1p_Sec23p_Sec24p_Erv29p_Bet1p_Bos1p_complex)
   H2O + GTP + PAS_chr3_0053_OG_M1_M8 → Phosphate + H+ + GDP + PAS_chr3_0053_OG_M1_M8_COP_coated  (endoplasmic reticulum)

12885. PAS_chr3_0053_OG_M1_M8_s_COPII_normal_ERGL1A_sec_Sec12p_Sar1p_Shl23p_Lst1p_Erv29p_Bet1p_Bos1p_complex Pre budding complex forming for soluble proteins (PAS_chr3_0053_COPII_normal_ERGL1A_sec_Sec12p_Sar1p_Shl23p_Lst1p_Erv29p_Bet1p_Bos1p_complex)
   H2O + GTP + PAS_chr3_0053_OG_M1_M8 → Phosphate + H+ + GDP + PAS_chr3_0053_OG_M1_M8_COP_coated  (endoplasmic reticulum)

12886. PAS chr3 0053 OG M1 M9 ERAD misfold sec Kar2p complex (PAS_chr3_0053_misfold_ERAD_sec_Kar2p_complex)
   8 ATP + 8 H2O + PAS_chr3_0053_OG_M1_M9 → 8 ADP + 8 Phosphate + 8 H+ + PAS_chr3_0053_OG_M1_M9_misf  (endoplasmic reticulum)

12887. PAS chr3 0053 OG M1 M9 ERAD2B (PAS_chr3_0053_ERAD2B)
   PAS_chr3_0053_OG_M1_M9_misf → PAS_chr3_0053_OG_M1_M9_misf_G1  (endoplasmic reticulum)

12888. PAS_chr3_0053_OG_M1_M9_ER demanosylation_s_ERAD3A_sec_Mns1p_complex (PAS_chr3_0053_ERAD3A_sec_Mns1p_complex)
   H2O + PAS_chr3_0053_OG_M1_M9_misf_G1 → D-Mannose + PAS_chr3_0053_OG_M1_M9_misf_G2  (endoplasmic reticulum)

12889. PAS_chr3_0053_OG_M1_M9_ERNG_FL_NG_Htm1p_Pdi1P complex ER demanosylation (PAS_chr3_0053_ERAD4A_sec_Mnl1p_Pdi1p_complex)
   H2O + PAS_chr3_0053_OG_M1_M9_misf_G2 → D-Mannose + PAS_chr3_0053_OG_M1_M9_misf_G3  (endoplasmic reticulum)

12890. PAS chr3 0053 OG M1 M9 GPImisfoldII (PAS_chr3_0053_ERAD5B)
   PAS_chr3_0053_OG_M1_M9_misf_G3 → PAS_chr3_0053_OG_M1_M9_misf_G4  (endoplasmic reticulum)

12891. PAS_chr3_0053_OG_M1_M9_Survaliancecplx formation of misfoled protein_Yos9p_Hrd3p_Hrd1p_Usa1p_Der1p (PAS_chr3_0053_ERADL_sec_Ubc6p_Ubc7p_Yos9p_Hrd1p_Hrd3p_Der1p_Usa1p_complex)
   PAS_chr3_0053_OG_M1_M9_misf_G4 → PAS_chr3_0053_OG_M1_M9_misf_G5  (endoplasmic reticulum)

12892. PAS chr3 0053 OG M1 M9 cycle accumulation (PAS_chr3_0053_cycle_accumulation)
   PAS_chr3_0053_OG_M1_M9_misf → PAS_chr3_0053_OG_M1_M9_misf2  (endoplasmic reticulum)

12893. PAS chr3 0053 OG M1 M9 cycle accumulation sec acc kar2p complex (PAS_chr3_0053_cycle_accumulation_sec_acc_Kar2p_complex)
   80 ATP + 80 H2O + PAS_chr3_0053_OG_M1_M9_misf2 → 80 ADP + 80 Phosphate + 80 H+ + PAS_chr3_0053_OG_M1_M9_misfolding_acc  (endoplasmic reticulum)

12894. PAS_chr3_0062 folding into c (PAS_chr3_0062_folding_c)
   PAS_chr3_0062_peptide → PAS_chr3_0062_folding  (cytoplasm)

12895. PAS_chr3_0062 Misfolding (PAS_chr3_0062_misfold_c)
   PAS_chr3_0062_folding → PAS_chr3_0062_misfolding  (cytoplasm)

12896. PAS_chr3_0062 Misfolding (PAS_chr3_0062_degradation_misfolding_c)
   PAS_chr3_0062_misfolding → PAS_chr3_0062_subunit  (cytoplasm)

12897. r_PAS_chr3_0062_subunit_degradation
   416 H2O + 416 ATP + PAS_chr3_0062_subunit → 416 H+ + 416 Phosphate + 5 L-Glutamine + 15 L-Glutamate + 416 ADP + 9 L-Methionine + 20 L-Serine + 34 L-Alanine + 25 L-Aspartate + 16 Glycine + 19 L-Asparagine + 19 L-Arginine + 8 L-Phenylalanine + 18 L-Lysine + 5 L-Tyrosine + 19 L-Threonine + 6 L-Cysteine + 29 L-Leucine + 6 L-Histidine + 24 L-Valine + 10 L-Proline + 34 L-Isoleucine  (cytoplasm)

12898. PAS_chr3_0072_Post_translation_PSTA_sec_RAC_complex
   PAS_chr3_0072_peptide → PAS_chr3_0072_translocate_1  (cytoplasm)

12899. PAS_chr3_0072_Post_translation_PSTA_sec_Ssa1_Ydj1_Snl1_complex
   H2O + ATP + PAS_chr3_0072_translocate_1 → H+ + Phosphate + ADP + PAS_chr3_0072_translocate_2  (cytoplasm)

12900. PAS_chr3_0072_Post_translation_PSTA_sec_SEC61SEC63C_complex
   PAS_chr3_0072_translocate_2 → PAS_chr3_0072_translocate_3  (cytoplasm)

12901. PAS_chr3_0073_Post_translation_PSTA_sec_RAC_complex
   PAS_chr3_0073_peptide → PAS_chr3_0073_translocate_1  (cytoplasm)

12902. PAS_chr3_0073_Post_translation_PSTA_sec_Ssa1_Ydj1_Snl1_complex
   H2O + ATP + PAS_chr3_0073_translocate_1 → H+ + Phosphate + ADP + PAS_chr3_0073_translocate_2  (cytoplasm)

12903. PAS_chr3_0073_Post_translation_PSTA_sec_SEC61SEC63C_complex
   PAS_chr3_0073_translocate_2 → PAS_chr3_0073_translocate_3  (cytoplasm)

12904. PAS_chr3_0073_OG_EROG_Pmt2p_Pmt5p_Pmt1p_Pmt6p_Pmt4p_complex ER O-glycosylation (PAS_chr3_0073_OG_EROG_sec_Pmt2p_Pmt5p_Pmt1p_Pmt6p_Pmt4p_complex)
   Dolichyl phosphate D-mannose + PAS_chr3_0073 → Dolichyl phosphate + PAS_chr3_0073_OG_M1  (endoplasmic reticulum)

12905. PAS chr3 0073 OG M1 ERAD misfold sec Kar2p complex (PAS_chr3_0073_misfold_ERAD_sec_Kar2p_complex)
   18 ATP + 18 H2O + PAS_chr3_0073_OG_M1 → 18 ADP + 18 Phosphate + 18 H+ + PAS_chr3_0073_OG_M1_misf  (endoplasmic reticulum)

12906. PAS chr3 0073 OG M1 ERAD2B (PAS_chr3_0073_ERAD2B)
   PAS_chr3_0073_OG_M1_misf → PAS_chr3_0073_OG_M1_misf_G1  (endoplasmic reticulum)